A KEGG organism pathway
Organism: Legionella pneumophila Paris (serogroup 1) (Prokaryotes > Bacteria > other Gammaproteobacteria > Legionella)
Projected from a reference pathway through KEGG orthologs, so not all of it need apply to this organism.

## Reaction sequence 1
1) Acetyl-[acyl-carrier protein] + Malonyl-[acyl-carrier protein] => Acetoacetyl-[acp]. Acetyl-[acyl-carrier protein] + Malonyl-[acyl-carrier protein] <=> Acetoacetyl-[acp] + CO2 + Acyl-carrier protein (R04355, EC 2.3.1.179, 2.3.1.41). Catalysed by 3-oxoacyl-[acyl-carrier-protein] synthase I: lpp0426, lpp0427; 3-oxoacyl-[acyl-carrier-protein] synthase II: fabF (lpp1352), fabF (lpp0116), lpp1920.
2) Acetoacetyl-[acp] <=> (3R)-3-Hydroxybutanoyl-[acyl-carrier protein]. (3R)-3-Hydroxybutanoyl-[acyl-carrier protein] + NADP+ <=> Acetoacetyl-[acp] + NADPH + H+ (R04533, EC 1.1.1.100). Catalysed by 3-oxoacyl-[acyl-carrier protein] reductase: fabG (lpp1350), lpp2184.
3) (3R)-3-Hydroxybutanoyl-[acyl-carrier protein] <=> But-2-enoyl-[acyl-carrier protein]. (3R)-3-Hydroxybutanoyl-[acyl-carrier protein] <=> But-2-enoyl-[acyl-carrier protein] + H2O (R04428, EC 4.2.1.59). Catalysed by 3-hydroxyacyl-[acyl-carrier-protein] dehydratase: fabZ (lpp0572).
4) But-2-enoyl-[acyl-carrier protein] <=> Butyryl-[acp]. Butyryl-[acp] + NAD+ <=> But-2-enoyl-[acyl-carrier protein] + NADH + H+ (R04429, EC 1.3.1.9). Catalysed by enoyl-[acyl-carrier protein] reductase I: fabI (lpp1821). Alternatively: Butyryl-[acp] + NADP+ <=> But-2-enoyl-[acyl-carrier protein] + NADPH + H+ (R04430, EC 1.3.1.10). Catalysed by enoyl-[acyl-carrier protein] reductase I: fabI.
5) Butyryl-[acp] + Malonyl-[acyl-carrier protein] => 3-Oxohexanoyl-[acp]. Butyryl-[acp] + Malonyl-[acyl-carrier protein] <=> 3-Oxohexanoyl-[acp] + CO2 + Acyl-carrier protein (R04952, EC 2.3.1.179, 2.3.1.41). Catalysed by 3-oxoacyl-[acyl-carrier-protein] synthase I: lpp0426, lpp0427; 3-oxoacyl-[acyl-carrier-protein] synthase II: fabF, lpp1920.
6) 3-Oxohexanoyl-[acp] <=> (3R)-3-Hydroxyhexanoyl-[acyl-carrier protein]. (3R)-3-Hydroxyhexanoyl-[acyl-carrier protein] + NADP+ <=> 3-Oxohexanoyl-[acp] + NADPH + H+ (R04953, EC 1.1.1.100). Catalysed by 3-oxoacyl-[acyl-carrier protein] reductase: fabG, lpp2184.
7) (3R)-3-Hydroxyhexanoyl-[acyl-carrier protein] <=> trans-Hex-2-enoyl-[acp]. (3R)-3-Hydroxyhexanoyl-[acyl-carrier protein] <=> trans-Hex-2-enoyl-[acp] + H2O (R04954, EC 4.2.1.59). Catalysed by 3-hydroxyacyl-[acyl-carrier-protein] dehydratase: fabZ.
8) trans-Hex-2-enoyl-[acp] <=> Hexanoyl-[acp]. Hexanoyl-[acp] + NAD+ <=> trans-Hex-2-enoyl-[acp] + NADH + H+ (R04955, EC 1.3.1.9). Catalysed by enoyl-[acyl-carrier protein] reductase I: fabI. Alternatively: Hexanoyl-[acp] + NADP+ <=> trans-Hex-2-enoyl-[acp] + NADPH + H+ (R04956, EC 1.3.1.10). Catalysed by enoyl-[acyl-carrier protein] reductase I: fabI.
9) Hexanoyl-[acp] + Malonyl-[acyl-carrier protein] => 3-Oxooctanoyl-[acp]. Hexanoyl-[acp] + Malonyl-[acyl-carrier protein] <=> 3-Oxooctanoyl-[acp] + CO2 + Acyl-carrier protein (R04957, EC 2.3.1.179, 2.3.1.41). Catalysed by 3-oxoacyl-[acyl-carrier-protein] synthase I: lpp0426, lpp0427; 3-oxoacyl-[acyl-carrier-protein] synthase II: fabF, lpp1920.
10) 3-Oxooctanoyl-[acp] <=> (3R)-3-Hydroxyoctanoyl-[acyl-carrier protein]. (3R)-3-Hydroxyoctanoyl-[acyl-carrier protein] + NADP+ <=> 3-Oxooctanoyl-[acp] + NADPH + H+ (R04536, EC 1.1.1.100). Catalysed by 3-oxoacyl-[acyl-carrier protein] reductase: fabG, lpp2184.
11) (3R)-3-Hydroxyoctanoyl-[acyl-carrier protein] <=> trans-Oct-2-enoyl-[acp]. (3R)-3-Hydroxyoctanoyl-[acyl-carrier protein] <=> trans-Oct-2-enoyl-[acp] + H2O (R04537, EC 4.2.1.59). Catalysed by 3-hydroxyacyl-[acyl-carrier-protein] dehydratase: fabZ.
12) trans-Oct-2-enoyl-[acp] <=> Octanoyl-[acp]. Octanoyl-[acp] + NAD+ <=> trans-Oct-2-enoyl-[acp] + NADH + H+ (R04958, EC 1.3.1.9). Catalysed by enoyl-[acyl-carrier protein] reductase I: fabI. Alternatively: Octanoyl-[acp] + NADP+ <=> trans-Oct-2-enoyl-[acp] + NADPH + H+ (R04959, EC 1.3.1.10). Catalysed by enoyl-[acyl-carrier protein] reductase I: fabI.
13) Octanoyl-[acp] + Malonyl-[acyl-carrier protein] => 3-Oxodecanoyl-[acp]. Octanoyl-[acp] + Malonyl-[acyl-carrier protein] <=> 3-Oxodecanoyl-[acp] + CO2 + Acyl-carrier protein (R04960, EC 2.3.1.179, 2.3.1.41). Catalysed by 3-oxoacyl-[acyl-carrier-protein] synthase I: lpp0426, lpp0427; 3-oxoacyl-[acyl-carrier-protein] synthase II: fabF, lpp1920.
14) 3-Oxodecanoyl-[acp] <=> (3R)-3-Hydroxydecanoyl-[acyl-carrier protein]. (3R)-3-Hydroxydecanoyl-[acyl-carrier protein] + NADP+ <=> 3-Oxodecanoyl-[acp] + NADPH (R04534, EC 1.1.1.100). Catalysed by 3-oxoacyl-[acyl-carrier protein] reductase: fabG, lpp2184.
15) (3R)-3-Hydroxydecanoyl-[acyl-carrier protein] <=> trans-Dec-2-enoyl-[acp]. (3R)-3-Hydroxydecanoyl-[acyl-carrier protein] <=> trans-Dec-2-enoyl-[acp] + H2O (R04535, EC 4.2.1.59). Catalysed by 3-hydroxyacyl-[acyl-carrier-protein] dehydratase: fabZ.
16) trans-Dec-2-enoyl-[acp] <=> Decanoyl-[acp]. Decanoyl-[acp] + NAD+ <=> trans-Dec-2-enoyl-[acp] + NADH + H+ (R04961, EC 1.3.1.9). Catalysed by enoyl-[acyl-carrier protein] reductase I: fabI. Alternatively: Decanoyl-[acp] + NADP+ <=> trans-Dec-2-enoyl-[acp] + NADPH + H+ (R04962, EC 1.3.1.10). Catalysed by enoyl-[acyl-carrier protein] reductase I: fabI.
17) Decanoyl-[acp] + Malonyl-[acyl-carrier protein] => 3-Oxododecanoyl-[acp]. Decanoyl-[acp] + Malonyl-[acyl-carrier protein] <=> 3-Oxododecanoyl-[acp] + CO2 + Acyl-carrier protein (R04963, EC 2.3.1.179, 2.3.1.41). Catalysed by 3-oxoacyl-[acyl-carrier-protein] synthase I: lpp0426, lpp0427; 3-oxoacyl-[acyl-carrier-protein] synthase II: fabF, lpp1920.
18) 3-Oxododecanoyl-[acp] <=> (3R)-3-Hydroxydodecanoyl-[acyl-carrier protein]. (3R)-3-Hydroxydodecanoyl-[acyl-carrier protein] + NADP+ <=> 3-Oxododecanoyl-[acp] + NADPH + H+ (R04964, EC 1.1.1.100). Catalysed by 3-oxoacyl-[acyl-carrier protein] reductase: fabG, lpp2184.
19) (3R)-3-Hydroxydodecanoyl-[acyl-carrier protein] <=> trans-Dodec-2-enoyl-[acp]. (3R)-3-Hydroxydodecanoyl-[acyl-carrier protein] <=> trans-Dodec-2-enoyl-[acp] + H2O (R04965, EC 4.2.1.59). Catalysed by 3-hydroxyacyl-[acyl-carrier-protein] dehydratase: fabZ.
20) trans-Dodec-2-enoyl-[acp] <=> Dodecanoyl-[acyl-carrier protein]. Dodecanoyl-[acyl-carrier protein] + NAD+ <=> trans-Dodec-2-enoyl-[acp] + NADH + H+ (R04724, EC 1.3.1.9). Catalysed by enoyl-[acyl-carrier protein] reductase I: fabI. Alternatively: Dodecanoyl-[acyl-carrier protein] + NADP+ <=> trans-Dodec-2-enoyl-[acp] + NADPH + H+ (R04725, EC 1.3.1.10). Catalysed by enoyl-[acyl-carrier protein] reductase I: fabI.
21) Dodecanoyl-[acyl-carrier protein] + Malonyl-[acyl-carrier protein] => 3-Oxotetradecanoyl-[acp]. Dodecanoyl-[acyl-carrier protein] + Malonyl-[acyl-carrier protein] <=> 3-Oxotetradecanoyl-[acp] + CO2 + Acyl-carrier protein (R04726, EC 2.3.1.179, 2.3.1.41). Catalysed by 3-oxoacyl-[acyl-carrier-protein] synthase I: lpp0426, lpp0427; 3-oxoacyl-[acyl-carrier-protein] synthase II: fabF, lpp1920.
22) 3-Oxotetradecanoyl-[acp] <=> (3R)-3-Hydroxytetradecanoyl-[acyl-carrier protein]. (3R)-3-Hydroxytetradecanoyl-[acyl-carrier protein] + NADP+ <=> 3-Oxotetradecanoyl-[acp] + NADPH + H+ (R04566, EC 1.1.1.100). Catalysed by 3-oxoacyl-[acyl-carrier protein] reductase: fabG, lpp2184.
23) (3R)-3-Hydroxytetradecanoyl-[acyl-carrier protein] <=> trans-Tetradec-2-enoyl-[acp]. (3R)-3-Hydroxytetradecanoyl-[acyl-carrier protein] <=> trans-Tetradec-2-enoyl-[acp] + H2O (R04568, EC 4.2.1.59). Catalysed by 3-hydroxyacyl-[acyl-carrier-protein] dehydratase: fabZ.
24) trans-Tetradec-2-enoyl-[acp] <=> Tetradecanoyl-[acp]. Tetradecanoyl-[acp] + NAD+ <=> trans-Tetradec-2-enoyl-[acp] + NADH + H+ (R04966, EC 1.3.1.9). Catalysed by enoyl-[acyl-carrier protein] reductase I: fabI. Alternatively: Tetradecanoyl-[acp] + NADP+ <=> trans-Tetradec-2-enoyl-[acp] + NADPH + H+ (R04967, EC 1.3.1.10). Catalysed by enoyl-[acyl-carrier protein] reductase I: fabI.
25) Tetradecanoyl-[acp] + Malonyl-[acyl-carrier protein] => 3-Oxohexadecanoyl-[acp]. Tetradecanoyl-[acp] + Malonyl-[acyl-carrier protein] <=> 3-Oxohexadecanoyl-[acp] + CO2 + Acyl-carrier protein (R04968, EC 2.3.1.179, 2.3.1.41). Catalysed by 3-oxoacyl-[acyl-carrier-protein] synthase I: lpp0426, lpp0427; 3-oxoacyl-[acyl-carrier-protein] synthase II: fabF, lpp1920.
26) 3-Oxohexadecanoyl-[acp] <=> (3R)-3-Hydroxypalmitoyl-[acyl-carrier protein]. (3R)-3-Hydroxypalmitoyl-[acyl-carrier protein] + NADP+ <=> 3-Oxohexadecanoyl-[acp] + NADPH + H+ (R04543, EC 1.1.1.100). Catalysed by 3-oxoacyl-[acyl-carrier protein] reductase: fabG, lpp2184.
27) (3R)-3-Hydroxypalmitoyl-[acyl-carrier protein] <=> trans-Hexadec-2-enoyl-[acp]. (3R)-3-Hydroxypalmitoyl-[acyl-carrier protein] <=> trans-Hexadec-2-enoyl-[acp] + H2O (R04544, EC 4.2.1.59). Catalysed by 3-hydroxyacyl-[acyl-carrier-protein] dehydratase: fabZ.
28) trans-Hexadec-2-enoyl-[acp] <=> Hexadecanoyl-[acp]. Hexadecanoyl-[acp] + NAD+ <=> trans-Hexadec-2-enoyl-[acp] + NADH + H+ (R04969, EC 1.3.1.9). Catalysed by enoyl-[acyl-carrier protein] reductase I: fabI. Alternatively: Hexadecanoyl-[acp] + NADP+ <=> trans-Hexadec-2-enoyl-[acp] + NADPH + H+ (R04970, EC 1.3.1.10). Catalysed by enoyl-[acyl-carrier protein] reductase I: fabI.

## Reaction sequence 2 (genes listed for only part of it)
1) Acetyl-CoA <=> Malonyl-CoA. ATP + Acetyl-CoA + HCO3- <=> ADP + Orthophosphate + Malonyl-CoA (R00742, EC 6.4.1.2). Catalysed by acetyl-CoA carboxylase, biotin carboxylase subunit: accC (lpp0528); acetyl-CoA carboxylase carboxyl transferase subunit alpha: accA (lpp0849); acetyl-CoA carboxylase carboxyl transferase subunit beta: accD (lpp1295); acetyl-CoA carboxylase biotin carboxyl carrier protein: accB (lpp0529).
2) Malonyl-CoA => Malonyl-[acyl-carrier protein]. Malonyl-CoA + Acyl-carrier protein <=> CoA + Malonyl-[acyl-carrier protein] (R01626, EC 2.3.1.39). Catalysed by [acyl-carrier-protein] S-malonyltransferase: fabD (lpp1349), lpp2498.
3) From the substrate of step 1: Acetyl-CoA => Acetyl-[acyl-carrier protein]. Reaction R01624. No gene is listed for this step.
4) Acetyl-[acyl-carrier protein] + Malonyl-[acyl-carrier protein] => Acetoacetyl-[acp]. Reaction R04355 (lpp0426, lpp0427, fabF, lpp1920), as in step 1 of reaction sequence 1.
Alternative to steps 3-4: Acetyl-CoA + Malonyl-[acyl-carrier protein] => Acetoacetyl-[acp]. Acetyl-CoA + Malonyl-[acyl-carrier protein] <=> Acetoacetyl-[acp] + CoA + CO2 (R10707, EC 2.3.1.180). Catalysed by 3-oxoacyl-[acyl-carrier-protein] synthase III: fabH (lpp1348), lpp1601, lpp2180, lpp2185.

## Further reactions
Hexadecanoic acid => Palmitoyl-CoA. ATP + Hexadecanoic acid + CoA <=> AMP + Palmitoyl-CoA + Diphosphate (R01280, EC 6.2.1.3). Catalysed by long-chain-fatty-acid---CoA ligase: fadD_lidS (lpp1511), lpp1128, lpp2182, lpp1015.
Acyl-[acyl-carrier protein] + Malonyl-[acyl-carrier protein] => 3-Oxoacyl-[acyl-carrier protein]. Acyl-[acyl-carrier protein] + Malonyl-[acyl-carrier protein] <=> 3-Oxoacyl-[acyl-carrier protein] + CO2 + Acyl-carrier protein (R02768, EC 2.3.1.179, 2.3.1.41). Catalysed by 3-oxoacyl-[acyl-carrier-protein] synthase I: lpp0426, lpp0427; 3-oxoacyl-[acyl-carrier-protein] synthase II: fabF, lpp1920.
3-Oxoacyl-[acyl-carrier protein] <=> (3R)-3-Hydroxyacyl-[acyl-carrier protein]. (3R)-3-Hydroxyacyl-[acyl-carrier protein] + NADP+ <=> 3-Oxoacyl-[acyl-carrier protein] + NADPH + H+ (R02767, EC 1.1.1.100). Catalysed by 3-oxoacyl-[acyl-carrier protein] reductase: fabG, lpp2184.
(3R)-3-Hydroxyacyl-[acyl-carrier protein] <=> trans-2,3-Dehydroacyl-[acyl-carrier protein]. (3R)-3-Hydroxyacyl-[acyl-carrier protein] <=> trans-2,3-Dehydroacyl-[acyl-carrier protein] + H2O (R10208, EC 4.2.1.59). Catalysed by 3-hydroxyacyl-[acyl-carrier-protein] dehydratase: fabZ.
trans-2,3-Dehydroacyl-[acyl-carrier protein] <=> Acyl-[acyl-carrier protein]. Acyl-[acyl-carrier protein] + NAD+ <=> trans-2,3-Dehydroacyl-[acyl-carrier protein] + NADH + H+ (R01403, EC 1.3.1.9). Catalysed by enoyl-[acyl-carrier protein] reductase I: fabI.
trans-2,3-Dehydroacyl-[acyl-carrier protein] <=> Acyl-[acyl-carrier protein]. Acyl-[acyl-carrier protein] + NADP+ <=> trans-2,3-Dehydroacyl-[acyl-carrier protein] + NADPH + H+ (R01404, EC 1.3.1.10). Catalysed by enoyl-[acyl-carrier protein] reductase I: fabI.
Hexadecanoyl-[acp] + Malonyl-[acyl-carrier protein] => 3-Oxostearoyl-[acp]. Hexadecanoyl-[acp] + Malonyl-[acyl-carrier protein] <=> 3-Oxostearoyl-[acp] + Acyl-carrier protein + CO2 (R07762, EC 2.3.1.179, 2.3.1.41). Catalysed by 3-oxoacyl-[acyl-carrier-protein] synthase I: lpp0426, lpp0427; 3-oxoacyl-[acyl-carrier-protein] synthase II: fabF, lpp1920.
3-Oxostearoyl-[acp] <=> (3R)-3-Hydroxyoctadecanoyl-[acyl-carrier protein]. 3-Oxostearoyl-[acp] + NADPH + H+ <=> (3R)-3-Hydroxyoctadecanoyl-[acyl-carrier protein] + NADP+ (R07763, EC 1.1.1.100). Catalysed by 3-oxoacyl-[acyl-carrier protein] reductase: fabG, lpp2184.
(3R)-3-Hydroxyoctadecanoyl-[acyl-carrier protein] <=> (2E)-Octadecenoyl-[acp]. (3R)-3-Hydroxyoctadecanoyl-[acyl-carrier protein] <=> (2E)-Octadecenoyl-[acp] + H2O (R07764, EC 2.3.1.-, 4.2.1.-). Catalysed by 3-hydroxyacyl-[acyl-carrier-protein] dehydratase: fabZ.
(2E)-Octadecenoyl-[acp] <=> Octadecanoyl-[acyl-carrier protein]. (2E)-Octadecenoyl-[acp] + NADH + H+ <=> Octadecanoyl-[acyl-carrier protein] + NAD+ (R07765, EC 1.3.1.9). Catalysed by enoyl-[acyl-carrier protein] reductase I: fabI.
Long-chain fatty acid => Long-chain acyl-CoA. ATP + Long-chain fatty acid + CoA <=> AMP + Diphosphate + Long-chain acyl-CoA (R00390, EC 6.2.1.3). Catalysed by long-chain-fatty-acid---CoA ligase: fadD_lidS, lpp1128, lpp2182, lpp1015.

## Other genes on the map
acp (lpp1351): Acyl carrier protein (ACP) [K02078]
lpp2186: hypothetical protein [K02078]

This pathway is Fatty acid biosynthesis - Legionella pneumophila Paris (serogroup 1).
KEGG pathway lpp00061
Class: Metabolism > Lipid metabolism

## Modules complete in this genome
beta-Oxidation, acyl-CoA synthesis (M00086)
Fatty acid biosynthesis, initiation (M00082)
Fatty acid biosynthesis, elongation (M00083)
